Fatty acid oxidation in Escherichia coli O104 H4 str GOS2
Subsystem of AGORA2 Escherichia coli O104 H4 str GOS2, a genome-scale metabolic model of Escherichia coli O104 H4 str GOS2, version 2.01. It holds 21 reactions and 22 genes.

- Acetyl-CoA + Butanoyl-CoA <-> 3-Oxohexanoyl-CoA + CoA in the cytosol. acetyl-CoA C-acyltransferase (butanoyl-CoA) (r) (EC 2.3.1.16), encoded by (WP_000438788.1 or IQC_RS0101680 or IQC_RS0100500 or WP_000531990.1) or (IQC_RS0117565 or IQC_RS0100500 or WP_000656051.1 or IQC_RS0101680 or WP_001206184.1). MetaNetX MNXR343.
- Acetyl-CoA + Hexanoyl-CoA (n-C6:0CoA) <-> 3-Oxooctanoyl-CoA + CoA in the cytosol. acetyl-CoA C-acyltransferase (hexanoyl-CoA) (r) (EC 2.3.1.16), encoded by WP_000438788.1 or IQC_RS0101680 or IQC_RS0100500 or WP_000531990.1. MetaNetX MNXR344.
- Acetyl-CoA + Octanoyl-CoA (n-C8:0CoA) <-> 3-Oxodecanoyl-CoA + CoA in the cytosol. acetyl-CoA C-acyltransferase (octanoyl-CoA) (r) (EC 2.3.1.16), encoded by IQC_RS0101680 or WP_000438788.1 or WP_000531990.1 or IQC_RS0100500. MetaNetX MNXR345.
- Acetyl-CoA + Decanoyl-CoA (n-C10:0CoA) <-> 3-Oxododecanoyl-CoA + CoA in the cytosol. acetyl-CoA C-acyltransferase (decanoyl-CoA) (r) (EC 2.3.1.16), encoded by WP_000531990.1 or IQC_RS0100500 or IQC_RS0101680 or WP_000438788.1. MetaNetX MNXR346.
- Acetyl-CoA + Dodecanoyl-CoA (n-C12:0CoA) <-> 3-Oxotetradecanoyl-CoA + CoA in the cytosol. acetyl-CoA C-acyltransferase (dodecanoyl-CoA) (r) (EC 2.3.1.16), encoded by IQC_RS0101680 or WP_000438788.1 or WP_000531990.1 or IQC_RS0100500. MetaNetX MNXR347.
- Acetyl-CoA + Tetradecanoyl-CoA (n-C14:0CoA) <-> 3-oxopalmitoyl-CoA(4-) + CoA in the cytosol. acetyl-CoA C-acyltransferase (tetradecanoyl-CoA) (r) (EC 2.3.1.16), encoded by IQC_RS0100500 or WP_000531990.1 or WP_000438788.1 or IQC_RS0101680. MetaNetX MNXR348.
- H2O + O-Acylcarnitine <-> R total + L-Carnitine + H+ in the cytosol. O-Acylcarnitine acylhydrolase, encoded by WP_000815435.1 or IQC_RS0110835.
- L-Carnitine + crotonobetainyl-CoA <-> L-Carnitinyl-CoA + crotonobetaine in the cytosol. crotonobetainyl-CoA: carnitine CoA transferase (EC 2.8.3.21), encoded by IQC_RS0102635. MetaNetX MNXR94174.
- gamma-butyrobetainyl-CoA + NAD+ <-> crotonobetainyl-CoA + H+ + NADH in the cytosol. Butyrobetainyl-CoA conversion to crotonobetainyl-CoA, no gene assigned.
- cis,cis-11,14-eicosadienoyl-CoA + H2O -> CoA + Cis,Cis-11,14-Eicosadienoic Acid + H+ in the cytosol. Acylcoa Hydrolase, Cis, Cis-11, 14-Eicosadienoyl Coenzyme A, encoded by IQC_RS0104915 or IQC_RS0106190.
- (13Z,16Z)-Docosadi-13,16-enoyl-CoA + H2O <-> CoA + 13,16-Docosadienoic acid + 2 H+ in the cytosol. (13Z,16Z)-Docosadi-13,16-enoyl-CoA hydrolase, encoded by IQC_RS0106190 or IQC_RS0104915.
- H2O + Octanoyl-ACP (n-C8:0ACP) -> acyl carrier protein + H+ + octanoate (n-C8:0) in the cytosol. fatty-acyl-ACP hydrolase (EC 3.1.2.21), encoded by IQC_RS0104915 or IQC_RS0106190. MetaNetX MNXR82687.
- acyl carrier protein + Acetyl-CoA <-> Acetyl-ACP + CoA in the cytosol. Acetyl Coenzyme A Acp Transacylase (EC 2.3.1.38), encoded by IQC_RS0119225 and IQC_RS0119245. MetaNetX MNXR35617.
- Decanoyl-ACP (n-C10:0ACP) + H2O <-> acyl carrier protein + caprate + H+ in the cytosol. fatty-acyl-ACP hydrolase, encoded by IQC_RS0104915 or IQC_RS0106190.
- acyl carrier protein + Malonyl-CoA <-> CoA + Malonyl-[acyl-carrier protein] in the cytosol. Malonyl Coenzyme A-Acp Transacylase (EC 2.3.1.85), encoded by IQC_RS0119230 or WP_000191371.1. MetaNetX MNXR35619.
- (S)-3-Hydroxyacyl-CoA + NAD+ <-> 3-Oxoacyl-CoA + H+ + NADH in the cytosol. (3S)-3-Hydroxyacyl-CoA:NAD+ oxidoreductase, encoded by IQC_RS0100495 or IQC_RS0101675.
- clupanodonyl CoA + H2O -> clupanodonic acid + CoA + H+ in the cytosol. Palmitoyl Coenzyme A Hydrolase (EC 3.1.2.2), encoded by IQC_RS0104915 or IQC_RS0106190.
- 11Z,14Z,17Z-Eicosatrienoyl Coenzyme A + H2O -> 11,14,17-Eicosatrienoic acid + CoA + H+ in the cytosol. Palmitoyl Coenzyme A Hydrolase (EC 3.1.2.2), encoded by IQC_RS0104915 or IQC_RS0106190.
- adrenyl coenzyme A + H2O -> adrenic acid + CoA + H+ in the cytosol. Palmitoyl Coenzyme A Hydrolase (EC 3.1.2.2), encoded by IQC_RS0104915 or IQC_RS0106190.
- O2 + Palmitoyl-CoA (n-C16:0CoA) + All-trans-Retinol -> Retinyl Palmitate + CoA + H2O in the cytosol. Palmitoyl-CoA:retinol O-acyltransferase, encoded by WP_000086722.1 or IQC_RS0106810.
- H2O + leukotriene C4(2-) <-> L-glutamate + Leukotriene D4 in the cytosol. (5-Glutamyl)-Peptide:Amino-Acid 5-Glutamyltransferase Arachidonic Acid Metabolism (EC 3.4.19.14), encoded by WP_000513775.1 or WP_000568407.1. MetaNetX MNXR100134.

Genes: WP_000438788.1, IQC_RS0101680, IQC_RS0100500, WP_000531990.1, IQC_RS0117565, WP_000656051.1, WP_001206184.1, WP_000815435.1, IQC_RS0110835, IQC_RS0119225, IQC_RS0119245, IQC_RS0104915, IQC_RS0106190, IQC_RS0102635, IQC_RS0100495, IQC_RS0101675, IQC_RS0119230, WP_000191371.1, WP_000086722.1, IQC_RS0106810, WP_000513775.1, WP_000568407.1